Path2Models BMID000000142130: Pantothenate and CoA biosynthesis
Organism: Chlamydia trachomatis Ia/SotonIa1
7 reactions and 5 genes.
The model assigns no subsystems; reactions are grouped by the KEGG pathway of their KEGG reaction, so a group may be only a fragment of its pathway. Arrows are two-way because the pipeline did not curate directions.

reaction | equation | compartment | EC | gene rule | PMID
MNXR1772_i: ATP:dephospho-CoA 3'-phosphotransferase | H(+) + CoA + ADP ⇌ ATP + 3'-dephospho-CoA(2-) | intracellular | 2.7.1.24 | SOTONIA1_00524 or MetaCyc_GJU4_522_MONOMER | -
MNXR4514_i: ATP:pantetheine-4'-phosphate adenylyltransferase | H(+) + ATP + D-pantetheine 4'-phosphate ⇌ diphosphate(3-) + 3'-dephospho-CoA(2-) | intracellular | 2.7.7.3 | MetaCyc_GJU4_522_MONOMER | -
MNXR4400_i: (R)-4'-Phosphopantothenate:L-cysteine ligase | (R)-4'-phosphopantothenate + L-cysteine zwitterion + CTP(3-) ⇌ H(+) + diphosphate(3-) + CMP + N-[(R)-4-phosphonatopantothenoyl]-L-cysteinate | intracellular | 6.3.2.5 | - | -
MNXR4382_i: N-[(R)-4'-Phosphopantothenoyl]-L-cysteine carboxy-lyase | H(+) + N-[(R)-4-phosphonatopantothenoyl]-L-cysteinate ⇌ CO(2) + D-pantetheine 4'-phosphate | intracellular | 4.1.1.36 | - | -
MNXR35616_i: [Acyl-carrier-protein] 4'-pantetheine-phosphohydrolase | H2O + holo-[acyl-carrier protein] ⇌ apo-[acyl-carrier protein] + D-pantetheine 4'-phosphate | intracellular | 3.1.4.14 | - | -
MNXR35618_i: CoA:apo-[acyl-carrier-protein] pantetheinephosphotransferase | CoA + apo-[acyl-carrier protein] ⇌ adenosine 3',5'-bisphosphate + holo-[acyl-carrier protein] | intracellular | 2.7.8.-, 2.7.8.7 | SOTONIA1_00102 or MetaCyc_GJU4_104_MONOMER | -
MNXR32586_i: L-Valine:2-oxoglutarate aminotransferase | 3-methyl-2-oxobutanoate + L-glutamate ⇌ L-valine zwitterion + 2-oxoglutarate | intracellular | 2.6.1.42, 2.6.1.6 | SOTONIA1_00829 | -